SRR9205559.asm1 (Gibbons-Lab/2021_microbiome_course_data): Transport, Inner Membrane (part 2 of 2)
Organism: an organism or community that the file does not name
223 reactions and 84 genes.
The model file names no subsystems; reactions are grouped by the subsystem or pathway that their identifiers have in BiGG, VMH, KEGG or MetaCyc, so a group may be only a fragment of its pathway.

- Nitrogen [periplasm] <-> Nitrogen [cytosol]. Nitrogen exchange, diffusion (periplasm), no gene assigned. MetaNetX MNXR101799.
- H+ [periplasm] + Ammonium [cytosol] -> H+ [cytosol] + Ammonium [periplasm]. Ammonia transport out via proton antiport, encoded by k141_77_284.
- ATP [cytosol] + H2O [cytosol] + Nitrate [periplasm] -> ADP [cytosol] + H+ [cytosol] + Nitrate [cytosol] + Phosphate [cytosol]. Nitrate transport via ABC system (periplasm) (EC 3.6.3.26), encoded by k141_19_59 or k141_42_20 or k141_71_19. Rhea 13181, 13182; MetaNetX MNXR101991.
- H+ [periplasm] + Nitrate [periplasm] -> H+ [cytosol] + Nitrate [cytosol]. Nitrate transport in via proton symport (periplasm), encoded by k141_4_262. MetaNetX MNXR101993.
- ATP [cytosol] + H2O [cytosol] + 1,2-didodecanoyl-sn-glycerol 3-phosphate [cytosol] -> ADP [cytosol] + H+ [cytosol] + 1,2-didodecanoyl-sn-glycerol 3-phosphate [periplasm] + Phosphate [cytosol]. Phosphatidate transport via ABC system (n-C12:0, periplasm), encoded by k141_85_45. MetaNetX MNXR102304.
- ATP [cytosol] + H2O [cytosol] + 1,2-ditetradecanoyl-sn-glycerol 3-phosphate [cytosol] -> ADP [cytosol] + H+ [cytosol] + 1,2-ditetradecanoyl-sn-glycerol 3-phosphate [periplasm] + Phosphate [cytosol]. Phosphatidate transport via ABC system (n-C14:0, periplasm), encoded by k141_85_45. MetaNetX MNXR102305.
- ATP [cytosol] + H2O [cytosol] + 1,2-ditetradec-7-enoyl-sn-glycerol 3-phosphate [cytosol] -> ADP [cytosol] + H+ [cytosol] + 1,2-ditetradec-7-enoyl-sn-glycerol 3-phosphate [periplasm] + Phosphate [cytosol]. Phosphatidate transport via ABC system (n-C14:1, periplasm), encoded by k141_85_45. MetaNetX MNXR102306.
- ATP [cytosol] + H2O [cytosol] + 1,2-dihexadecanoyl-sn-glycerol 3-phosphate [cytosol] -> ADP [cytosol] + H+ [cytosol] + 1,2-dihexadecanoyl-sn-glycerol 3-phosphate [periplasm] + Phosphate [cytosol]. Phosphatidate transport via ABC system (n-C16:0, periplasm), encoded by k141_85_45. MetaNetX MNXR102307.
- ATP [cytosol] + H2O [cytosol] + 1,2-dihexadec-9-enoyl-sn-glycerol 3-phosphate [cytosol] -> ADP [cytosol] + H+ [cytosol] + 1,2-dihexadec-9-enoyl-sn-glycerol 3-phosphate [periplasm] + Phosphate [cytosol]. Phosphatidate transport via ABC system (n-C16:1, periplasm), encoded by k141_85_45. MetaNetX MNXR102308.
- ATP [cytosol] + H2O [cytosol] + 1,2-dioctadecanoyl-sn-glycerol 3-phosphate [cytosol] -> ADP [cytosol] + H+ [cytosol] + 1,2-dioctadecanoyl-sn-glycerol 3-phosphate [periplasm] + Phosphate [cytosol]. Phosphatidate transport via ABC system (n-C18:0, periplasm), encoded by k141_85_45. MetaNetX MNXR102309.
- ATP [cytosol] + H2O [cytosol] + 1,2-dioctadec-11-enoyl-sn-glycerol 3-phosphate [cytosol] -> ADP [cytosol] + H+ [cytosol] + 1,2-dioctadec-11-enoyl-sn-glycerol 3-phosphate [periplasm] + Phosphate [cytosol]. Phosphatidate transport via ABC system (n-C18:1, periplasm), encoded by k141_85_45. MetaNetX MNXR102310.
- ATP [cytosol] + H2O [cytosol] + Phosphatidylethanolamine (didodecanoyl, n-C12:0) [cytosol] -> ADP [cytosol] + H+ [cytosol] + Phosphatidylethanolamine (didodecanoyl, n-C12:0) [periplasm] + Phosphate [cytosol]. Phosphatidylethanolamine transport via ABC system (n-C12:0, periplasm), encoded by k141_85_45. MetaNetX MNXR102441.
- ATP [cytosol] + H2O [cytosol] + Phosphatidylethanolamine (ditetradecanoyl, n-C14:0) [cytosol] -> ADP [cytosol] + H+ [cytosol] + Phosphatidylethanolamine (ditetradecanoyl, n-C14:0) [periplasm] + Phosphate [cytosol]. Phosphatidylethanolamine transport via ABC system (n-C14:0, periplasm), encoded by k141_85_45. MetaNetX MNXR102442.
- ATP [cytosol] + H2O [cytosol] + Phosphatidylethanolamine (ditetradec-7-enoyl, n-C14:1) [cytosol] -> ADP [cytosol] + H+ [cytosol] + Phosphatidylethanolamine (ditetradec-7-enoyl, n-C14:1) [periplasm] + Phosphate [cytosol]. Phosphatidylethanolamine transport via ABC system (n-C14:1, periplasm), encoded by k141_85_45. MetaNetX MNXR102443.
- ATP [cytosol] + H2O [cytosol] + Phosphatidylethanolamine (dihexadec-9enoyl, n-C16:1) [cytosol] -> ADP [cytosol] + H+ [cytosol] + Phosphatidylethanolamine (dihexadec-9enoyl, n-C16:1) [periplasm] + Phosphate [cytosol]. Phosphatidylethanolamine transport via ABC system (n-C16:1, periplasm), encoded by k141_85_45. MetaNetX MNXR102445.
- ATP [cytosol] + H2O [cytosol] + Phosphatidylethanolamine (dioctadecanoyl, n-C18:0) [cytosol] -> ADP [cytosol] + H+ [cytosol] + Phosphatidylethanolamine (dioctadecanoyl, n-C18:0) [periplasm] + Phosphate [cytosol]. Phosphatidylethanolamine transport via ABC system (n-C18:0, periplasm), encoded by k141_85_45. MetaNetX MNXR102450.
- ATP [cytosol] + H2O [cytosol] + Phosphatidylethanolamine (dioctadec-11-enoyl, n-C18:1) [cytosol] -> ADP [cytosol] + H+ [cytosol] + Phosphatidylethanolamine (dioctadec-11-enoyl, n-C18:1) [periplasm] + Phosphate [cytosol]. Phosphatidylethanolamine transport via ABC system (n-C18:1, periplasm), encoded by k141_85_45. MetaNetX MNXR102459.
- ATP [cytosol] + H2O [cytosol] + Phosphatidylglycerol (didodecanoyl, n-C12:0) [cytosol] -> ADP [cytosol] + H+ [cytosol] + Phosphatidylglycerol (didodecanoyl, n-C12:0) [periplasm] + Phosphate [cytosol]. Phosphatidylglycerol transport via ABC system (n-C12:0, periplasm), encoded by k141_85_45. MetaNetX MNXR102516.
- ATP [cytosol] + H2O [cytosol] + Phosphatidylglycerol (ditetradecanoyl, n-C14:0) [cytosol] -> ADP [cytosol] + H+ [cytosol] + Phosphatidylglycerol (ditetradecanoyl, n-C14:0) [periplasm] + Phosphate [cytosol]. Phosphatidylglycerol transport via ABC system (n-C14:0, periplasm), encoded by k141_85_45. MetaNetX MNXR102517.
- ATP [cytosol] + H2O [cytosol] + Phosphatidylglycerol (ditetradec-7-enoyl, n-C14:1) [cytosol] -> ADP [cytosol] + H+ [cytosol] + Phosphatidylglycerol (ditetradec-7-enoyl, n-C14:1) [periplasm] + Phosphate [cytosol]. Phosphatidylglycerol transport via ABC system (n-C14:1, periplasm), encoded by k141_85_45. MetaNetX MNXR102518.
- ATP [cytosol] + H2O [cytosol] + Phosphatidylglycerol (dihexadecanoyl, n-C16:0) [cytosol] -> ADP [cytosol] + H+ [cytosol] + Phosphatidylglycerol (dihexadecanoyl, n-C16:0) [periplasm] + Phosphate [cytosol]. Phosphatidylglycerol transport via ABC system (n-C16:0, periplasm), encoded by k141_85_45. MetaNetX MNXR102519.
- ATP [cytosol] + H2O [cytosol] + Phosphatidylglycerol (dihexadec-9-enoyl, n-C16:1) [cytosol] -> ADP [cytosol] + H+ [cytosol] + Phosphatidylglycerol (dihexadec-9-enoyl, n-C16:1) [periplasm] + Phosphate [cytosol]. Phosphatidylglycerol transport via ABC system (n-C16:1, periplasm), encoded by k141_85_45. MetaNetX MNXR102520.
- ATP [cytosol] + H2O [cytosol] + Phosphatidylglycerol (dioctadecanoyl, n-C18:0) [cytosol] -> ADP [cytosol] + H+ [cytosol] + Phosphatidylglycerol (dioctadecanoyl, n-C18:0) [periplasm] + Phosphate [cytosol]. Phosphatidylglycerol transport via ABC system (n-C18:0, periplasm), encoded by k141_85_45. MetaNetX MNXR102521.
- ATP [cytosol] + H2O [cytosol] + Phosphatidylglycerol (dioctadec-11-enoyl, n-C18:1) [cytosol] -> ADP [cytosol] + H+ [cytosol] + Phosphatidylglycerol (dioctadec-11-enoyl, n-C18:1) [periplasm] + Phosphate [cytosol]. Phosphatidylglycerol transport via ABC system (n-C18:1, periplasm), encoded by k141_85_45. MetaNetX MNXR102524.
- ATP [cytosol] + H2O [cytosol] + Phosphatidylglycerophosphate (didodecanoyl, n-C12:0) [cytosol] -> ADP [cytosol] + H+ [cytosol] + Phosphatidylglycerophosphate (didodecanoyl, n-C12:0) [periplasm] + Phosphate [cytosol]. Phosphatidylglycerophosphate transport via ABC system (n-C12:0, periplasm), encoded by k141_85_45. MetaNetX MNXR102550.
- ATP [cytosol] + H2O [cytosol] + Phosphatidylglycerophosphate (ditetradecanoyl, n-C14:0) [cytosol] -> ADP [cytosol] + H+ [cytosol] + Phosphatidylglycerophosphate (ditetradecanoyl, n-C14:0) [periplasm] + Phosphate [cytosol]. Phosphatidylglycerophosphate transport via ABC system (n-C14:0, periplasm), encoded by k141_85_45. MetaNetX MNXR102551.
- ATP [cytosol] + H2O [cytosol] + Phosphatidylglycerophosphate (ditetradec-7-enoyl, n-C14:1) [cytosol] -> ADP [cytosol] + H+ [cytosol] + Phosphatidylglycerophosphate (ditetradec-7-enoyl, n-C14:1) [periplasm] + Phosphate [cytosol]. Phosphatidylglycerophosphate transport via ABC system (n-C14:1, periplasm), encoded by k141_85_45. MetaNetX MNXR102552.
- ATP [cytosol] + H2O [cytosol] + Phosphatidylglycerophosphate (dihexadecanoyl, n-C16:0) [cytosol] -> ADP [cytosol] + H+ [cytosol] + Phosphatidylglycerophosphate (dihexadecanoyl, n-C16:0) [periplasm] + Phosphate [cytosol]. Phosphatidylglycerophosphate transport via ABC system (n-C16:0, periplasm), encoded by k141_85_45. MetaNetX MNXR102553.
- ATP [cytosol] + H2O [cytosol] + Phosphatidylglycerophosphate (dihexadec-9-enoyl, n-C16:1) [cytosol] -> ADP [cytosol] + H+ [cytosol] + Phosphatidylglycerophosphate (dihexadec-9-enoyl, n-C16:1) [periplasm] + Phosphate [cytosol]. Phosphatidylglycerophosphate transport via ABC system (n-C16:1, periplasm), encoded by k141_85_45. MetaNetX MNXR102554.
- ATP [cytosol] + H2O [cytosol] + Phosphatidylglycerophosphate (dioctadecanoyl, n-C18:0) [cytosol] -> ADP [cytosol] + H+ [cytosol] + Phosphatidylglycerophosphate (dioctadecanoyl, n-C18:0) [periplasm] + Phosphate [cytosol]. Phosphatidylglycerophosphate transport via ABC system (n-C18:0, periplasm), encoded by k141_85_45. MetaNetX MNXR102555.
- ATP [cytosol] + H2O [cytosol] + Phosphatidylglycerophosphate (dioctadec-11-enoyl, n-C18:1) [cytosol] -> ADP [cytosol] + H+ [cytosol] + Phosphatidylglycerophosphate (dioctadec-11-enoyl, n-C18:1) [periplasm] + Phosphate [cytosol]. Phosphatidylglycerophosphate transport via ABC system (n-C18:1, periplasm), encoded by k141_85_45. MetaNetX MNXR102558.
- 3 Sodium [periplasm] + Phosphate [periplasm] -> 3 Sodium [cytosol] + Phosphate [cytosol]. Phosphate transport in via three Na+ symporter (periplasm), encoded by k141_115_87. MetaNetX MNXR102874.
- H2O [cytosol] + Diphosphate [cytosol] -> H+ [periplasm] + 2 Phosphate [cytosol]. Inorganic diphosphatase (one proton translocation) (periplasm) (EC 3.6.1.1), encoded by k141_85_75. Rhea 24576, 24577; KEGG R00004; MetaNetX MNXR100808.
- ATP [cytosol] + H2O [cytosol] + L-Prolinylglycine [periplasm] -> ADP [cytosol] + H+ [cytosol] + Phosphate [cytosol] + L-Prolinylglycine [cytosol]. L-Prolinylglycine (Pro-Gly) transport via ABC system (periplasm), encoded by k141_42_20. MetaNetX MNXR103190.
- ATP [cytosol] + H2O [cytosol] + L-Proline [periplasm] -> ADP [cytosol] + H+ [cytosol] + Phosphate [cytosol] + L-Proline [cytosol]. L-proline transport via ABC system (periplasm), encoded by k141_115_61 or k141_49_136 or k141_51_7 or (k141_51_6 and k141_51_7). Rhea 29815, 29816; MetaNetX MNXR103210.
- ATP [cytosol] + H2O [cytosol] + Putrescine [periplasm] -> ADP [cytosol] + H+ [cytosol] + Phosphate [cytosol] + Putrescine [cytosol]. Putrescine transport via ABC system (periplasm) (EC 3.6.3.31), encoded by k141_77_11 or k141_77_13 or (k141_19_59 and k141_77_13) or (k141_77_11 and k141_77_12) or (k141_77_11 and k141_77_13) or (k141_19_59 and k141_77_12 and k141_77_13) or (k141_77_11 and k141_77_12 and k141_77_13) or (k141_77_12 and k141_77_13 and k141_85_69). Rhea 29995, 29996; MetaNetX MNXR103338.
- P-methyltoluene [periplasm] -> P-methyltoluene [cytosol]. P methyltoluene passive diffusion, no gene assigned. MetaNetX MNXR103388.
- 3 hydroxyheptanoic acid [periplasm] <-> 3 hydroxyheptanoic acid [cytosol]. R 3 Hydroxy acid transport diffusion C70   periplasm, no gene assigned.
- 3 Hydroxy 10 phenyldecanoic acid [periplasm] <-> 3 Hydroxy 10 phenyldecanoic acid [cytosol]. R 3 Hydroxyphenyl acid transport diffusion C100   periplasm, no gene assigned.
- 3 Hydroxy 5 phenylpentanoic acic [periplasm] <-> 3 Hydroxy 5 phenylpentanoic acic [cytosol]. R 3 Hydroxyphenyl acid transport diffusion C50   periplasm, no gene assigned.
- 3 Hydroxy 6 phenylhexanoic acid [periplasm] <-> 3 Hydroxy 6 phenylhexanoic acid [cytosol]. R 3 Hydroxyphenyl acid transport diffusion C60   periplasm, no gene assigned.
- 3 Hydroxy 7 phenylheptanoic acid [periplasm] <-> 3 Hydroxy 7 phenylheptanoic acid [cytosol]. R 3 Hydroxyphenyl acid transport diffusion C70   periplasm, no gene assigned.
- 3 Hydroxy 8 phenyloctanoic acid [periplasm] <-> 3 Hydroxy 8 phenyloctanoic acid [cytosol]. R 3 Hydroxyphenyl acid transport diffusion C80   periplasm, no gene assigned.
- 3 Hydroxy 9 phenylnonanoic acid [periplasm] <-> 3 Hydroxy 9 phenylnonanoic acid [cytosol]. R 3 Hydroxyphenyl acid transport diffusion C90   periplasm, no gene assigned.
- ATP [cytosol] + H2O [cytosol] + D-Ribose [periplasm] -> ADP [cytosol] + H+ [cytosol] + Phosphate [cytosol] + D-Ribose [cytosol]. D-ribose transport via ABC system (periplasm) (EC 3.6.3.17), encoded by k141_59_93 or k141_77_158. Rhea 29903, 29904; MetaNetX MNXR104034.
- H+ [periplasm] + L-Rhamnose [periplasm] -> H+ [cytosol] + L-Rhamnose [cytosol]. L-rhamnose transport via proton symport (periplasm), encoded by k141_85_417. Rhea 29947, 29948; MetaNetX MNXR104041.
- ATP [cytosol] + H2O [cytosol] + Salmochelin-S4 [cytosol] -> ADP [cytosol] + H+ [cytosol] + Phosphate [cytosol] + Salmochelin-S4 [periplasm]. Salmochelin S4 transport via ABC system periplasm, encoded by k141_85_45. MetaNetX MNXR104260.
- ATP [cytosol] + H2O [cytosol] + Sulfite [periplasm] -> ADP [cytosol] + H+ [cytosol] + Phosphate [cytosol] + Sulfite [cytosol]. Sulfite transport via ABC system (periplasm), encoded by k141_19_59 or k141_4_8. MetaNetX MNXR104458.
- Sodium [periplasm] + Sulfate [periplasm] -> Sodium [cytosol] + Sulfate [cytosol]. Sulfate transport via sodium symport, encoded by k141_77_93.
- Phosphoenolpyruvate [cytosol] + Sucrose [periplasm] -> Pyruvate [cytosol] + Sucrose 6-phosphate [cytosol]. Sucrose transport via PEP:Pyr  (periplasm), encoded by k141_77_255. MetaNetX MNXR104643.
- 3 H+ [periplasm] + D-tartrate [periplasm] -> 3 H+ [cytosol] + D-tartrate [cytosol]. D-tartrate transport via proton symport (3 H) (periplasm), encoded by k141_7_5. MetaNetX MNXR104725.
- H+ [periplasm] + Thymidine [periplasm] -> H+ [cytosol] + Thymidine [cytosol]. Thymidine transport in via proton symport (periplasm), encoded by k141_87_7. Rhea 29955, 29956; MetaNetX MNXR104818.
- ATP [cytosol] + H2O [cytosol] + L-Threonine [periplasm] -> ADP [cytosol] + H+ [cytosol] + Phosphate [cytosol] + L-Threonine [cytosol]. L-threonine transport via ABC system (periplasm), encoded by k141_4_6 or (k141_4_6 and k141_77_158). MetaNetX MNXR104849.
- 2 4 6 Trinitrotoluene [periplasm] -> 2 4 6 Trinitrotoluene [cytosol]. Trinitrotoluene transport via diffusion  periplasm to cytosol  irreversible, no gene assigned.
- Toluene [periplasm] -> Toluene [cytosol]. Toluene transport via diffusion, no gene assigned. MetaNetX MNXR104917.
- Phosphoenolpyruvate [cytosol] + Trehalose [periplasm] -> Pyruvate [cytosol] + Alpha,alpha'-Trehalose 6-phosphate [cytosol]. Trehalose transport via PEP:Pyr PTS (periplasm) (EC 2.7.1.69), encoded by k141_77_255. MetaNetX MNXR104931.
- H+ [periplasm] + Tetracycline [periplasm] -> H+ [cytosol] + Tetracycline [cytosol]. Tetracycline transport, no gene assigned.
- H+ [periplasm] + Uracil [periplasm] -> H+ [cytosol] + Uracil [cytosol]. Uracil transport in via proton symport (periplasm), encoded by k141_23_39 or k141_77_285. Rhea 29239, 29240; MetaNetX MNXR105148.
- Urea [periplasm] <-> Urea [cytosol]. Urea transport via facilitate diffusion (periplasm), encoded by k141_11_58. Rhea 32799, 32800; MetaNetX MNXR105156.
- H+ [periplasm] + Uridine [periplasm] -> H+ [cytosol] + Uridine [cytosol]. Uridine transport in via proton symport (periplasm), encoded by k141_87_7. Rhea 29951, 29952; MetaNetX MNXR105166.
- ATP [cytosol] + H2O [cytosol] + L-Valine [periplasm] -> ADP [cytosol] + H+ [cytosol] + Phosphate [cytosol] + L-Valine [cytosol]. L-valine transport via ABC system (periplasm), encoded by k141_115_61 or k141_4_6 or k141_79_82 or (k141_49_136 and k141_4_6) or (k141_4_6 and k141_77_158). Rhea 29803, 29804; MetaNetX MNXR105187.
- H+ [periplasm] + Xanthine [periplasm] -> H+ [cytosol] + Xanthine [cytosol]. Xanthine transport in via proton symport (periplasm), encoded by k141_23_39 or k141_77_285. Rhea 29663, 29664; MetaNetX MNXR105227.
- H+ [periplasm] + Xanthosine [periplasm] -> H+ [cytosol] + Xanthosine [cytosol]. Xanthosine transport via proton symport (periplasm), encoded by k141_87_7. Rhea 28939, 28940; MetaNetX MNXR105246.
- H+ [periplasm] + D-Xylose [periplasm] -> H+ [cytosol] + D-Xylose [cytosol]. D-xylose transport in via proton symport (periplasm), encoded by k141_1_132 or k141_42_142 or k141_93_111. Rhea 28959, 28960; MetaNetX MNXR105271.
- 4-Hydroxybenzoate [cytosol] + H+ [periplasm] -> 4-Hydroxybenzoate [periplasm] + H+ [cytosol]. 4-hydroxybenzoate transport out via antiporter, encoded by k141_7_45.
- 4-Hydroxybenzoate [periplasm] + H+ [periplasm] -> 4-Hydroxybenzoate [cytosol] + H+ [cytosol]. UHBZ1t LPAREN pp RPAREN, no gene assigned. MetaNetX MNXR105109.
- ATP [cytosol] + H2O [cytosol] + (2R,4S)-2-methyl-2,3,3,4-tetrahydroxytetrahydrofuran [periplasm] -> ADP [cytosol] + H+ [cytosol] + (2R,4S)-2-methyl-2,3,3,4-tetrahydroxytetrahydrofuran [cytosol] + Phosphate [cytosol]. Autoinducer-2 ABC transporter, encoded by k141_77_158.
- (2R,4S)-2-methyl-2,3,3,4-tetrahydroxytetrahydrofuran [cytosol] -> (2R,4S)-2-methyl-2,3,3,4-tetrahydroxytetrahydrofuran [periplasm]. Quorum signal AI-2 exporter, no gene assigned.
- L-Arabinose [periplasm] + H+ [periplasm] -> L-Arabinose [cytosol] + H+ [cytosol]. L-arabinose transport via proton symport (periplasm), encoded by k141_49_99 or k141_93_111. MetaNetX MNXR95936.
- L-Arabinose [cytosol] + H+ [periplasm] -> L-Arabinose [periplasm] + H+ [cytosol]. L-arabinose transport via proton antiport (periplasm), encoded by k141_95_20. MetaNetX MNXR95937.
- Arsenate [periplasm] + H+ [periplasm] -> Arsenate [cytosol] + H+ [cytosol]. Arsenate reversible transport via symport (periplasm), encoded by k141_61_46. MetaNetX MNXR96074.
- Arsenate [cytosol] + Sodium [periplasm] -> Arsenate [periplasm] + Sodium [cytosol]. Arsenate transporter via sodium antiport (periplasm), no gene assigned. MetaNetX MNXR96075.
- 1,5-Diaminopentane [cytosol] + H+ [periplasm] + L-Lysine [periplasm] -> 1,5-Diaminopentane [periplasm] + H+ [cytosol] + L-Lysine [cytosol]. Lysine/Cadaverine antiporter (periplasm), no gene assigned. MetaNetX MNXR96445.
- H+ [periplasm] + L-Lysine [cytosol] -> H+ [cytosol] + L-Lysine [periplasm]. L-lysine transport out via proton antiport (cytoplasm to periplasm), encoded by k141_77_330. MetaNetX MNXR101267.
- Cadmium [cytosol] + H+ [periplasm] + Potassium [periplasm] -> Cadmium [periplasm] + H+ [cytosol] + Potassium [cytosol]. Cadmium (Cd+2) transport out via proton antiport (periplasm), encoded by k141_4_157 or (k141_59_95 and k141_77_279). MetaNetX MNXR96498.
- Potassium [cytosol] + Ammonium [periplasm] -> Potassium [periplasm] + Ammonium [cytosol]. Ammonium transport out via K+ antiport (periplasm), encoded by k141_77_100. MetaNetX MNXR101952.
- Co2+ [cytosol] + H+ [periplasm] + Potassium [periplasm] -> Co2+ [periplasm] + H+ [cytosol] + Potassium [cytosol]. Cobalt transport out via proton antiporter (periplasm), encoded by k141_4_157 or (k141_59_95 and k141_77_279). MetaNetX MNXR96822.
- Fe2+ [cytosol] + H+ [periplasm] + Potassium [periplasm] -> Fe2+ [periplasm] + H+ [cytosol] + Potassium [cytosol]. Iron(II) transport out via antiport (periplasm), encoded by k141_4_157 or (k141_59_95 and k141_77_279). MetaNetX MNXR99507.
- Fe2+ [periplasm] + GTP [cytosol] + H2O [cytosol] -> Fe2+ [cytosol] + GDP [cytosol] + H+ [cytosol] + Phosphate [cytosol]. Iron (II) transport via ABC system (GTP) (periplasm), encoded by k141_79_148. MetaNetX MNXR99502.
- ATP [cytosol] + H2O [cytosol] + Potassium [periplasm] -> ADP [cytosol] + H+ [periplasm] + Potassium [cytosol] + Phosphate [cytosol]. H+/K+ gastric/non-gastric P-ATPase and ABC ATPase (periplasm) (EC 3.6.3.10, 3.6.3.12), encoded by k141_89_15 and k141_89_16 and k141_89_17. Rhea 16777, 16778; MetaNetX MNXR100657.
- H+ [periplasm] + Potassium [periplasm] + Nickel [cytosol] -> H+ [cytosol] + Potassium [cytosol] + Nickel [periplasm]. Nickel transport out via antiport (periplasm), encoded by k141_4_157 or (k141_59_95 and k141_77_279). MetaNetX MNXR101957.
- H+ [periplasm] + Potassium [periplasm] + Zinc [cytosol] -> H+ [cytosol] + Potassium [cytosol] + Zinc [periplasm]. Zinc transport out via antiport (periplasm), encoded by k141_4_157 or (k141_59_95 and k141_77_279). MetaNetX MNXR105279.
- ATP [cytosol] + D-Carnitine [periplasm] + H2O [cytosol] -> ADP [cytosol] + D-Carnitine [cytosol] + H+ [cytosol] + Phosphate [cytosol]. D-carnitine transport via ABC system (periplasm), encoded by k141_51_6 and k141_51_7. MetaNetX MNXR96902.
- D-Carnitine [cytosol] + L-Carnitine [periplasm] -> D-Carnitine [periplasm] + L-Carnitine [cytosol]. L-carnitine/D-carnitine antiporter (periplasm), no gene assigned. MetaNetX MNXR96909.
- ATP [cytosol] + Chromate [periplasm] + H2O [cytosol] -> ADP [cytosol] + Chromate [cytosol] + H+ [cytosol] + Phosphate [cytosol]. Chromate transport via ABC system (periplasm), encoded by k141_19_59 or k141_4_8. MetaNetX MNXR96912.
- Chromate [cytosol] + H+ [periplasm] -> Chromate [periplasm] + H+ [cytosol]. Chromate transport out via proton antiport (cytoplasm to periplasm), encoded by k141_79_10 and k141_7_55. MetaNetX MNXR96913.
- ATP [cytosol] + L-Cysteine [cytosol] + H2O [cytosol] -> ADP [cytosol] + L-Cysteine [periplasm] + H+ [cytosol] + Phosphate [cytosol]. L-cysteine export via ABC system (cytoplasm to periplasm) (EC 3.6.3.21), encoded by k141_46_19 or k141_77_61. Rhea 29783, 29784; MetaNetX MNXR97026.
- ATP [cytosol] + L-Cysteine [periplasm] + H2O [cytosol] -> ADP [cytosol] + L-Cysteine [cytosol] + H+ [cytosol] + Phosphate [cytosol]. L-cysteine uptake via ABC system (periplasm) (EC 3.6.3.21), encoded by k141_85_69. Rhea 29783, 29784; MetaNetX MNXR97025.
- D Arabinose [periplasm] + H+ [periplasm] -> D Arabinose [cytosol] + H+ [cytosol]. D-arabinose transport via proton symport (periplasm), encoded by k141_49_99 or k141_93_111. MetaNetX MNXR97148.
- D Arabinose [cytosol] + H+ [periplasm] -> D Arabinose [periplasm] + H+ [cytosol]. D-arabinose transport via proton antiport (periplasm), encoded by k141_95_20. MetaNetX MNXR97149.
- ATP [cytosol] + Glycine betaine [periplasm] + H2O [cytosol] -> ADP [cytosol] + Glycine betaine [cytosol] + H+ [cytosol] + Phosphate [cytosol]. Glycine betaine transport via ABC system (periplasm), encoded by k141_51_7 or (k141_51_6 and k141_51_7) or (k141_51_5 and k141_51_6 and k141_51_7). Rhea 32783, 32784; MetaNetX MNXR100314.
- Glycine betaine [cytosol] + H+ [periplasm] -> Glycine betaine [periplasm] + H+ [cytosol]. Glycine betaine transport via proton antiport (periplasm), no gene assigned.
- Glycine [periplasm] + Sodium [periplasm] -> Glycine [cytosol] + Sodium [cytosol]. Glycine transport in via sodium symport (periplasm), encoded by k141_23_42. MetaNetX MNXR100351.
- Glycine [cytosol] <-> Glycine [periplasm]. Glycine transport via facillitated diffusion, encoded by k141_11_58.
- Guanosine [periplasm] + H+ [periplasm] -> Guanosine [cytosol] + H+ [cytosol]. Guanosine transport in via proton symport (periplasm), encoded by k141_87_7. MetaNetX MNXR100434.
- Guanosine [cytosol] + H+ [periplasm] -> Guanosine [periplasm] + H+ [cytosol]. Guanosine transport out via proton antiport (periplasm), encoded by k141_86_89.
- H+ [periplasm] + Inosine [periplasm] -> H+ [cytosol] + Inosine [cytosol]. Inosine transport in via proton symport (periplasm), encoded by k141_87_7. Rhea 29963, 29964; MetaNetX MNXR100850.
- H+ [periplasm] + Inosine [cytosol] -> H+ [cytosol] + Inosine [periplasm]. Inosine transport out via proton antiport (perisplasm), encoded by k141_86_89.
- H+ [periplasm] + Melibiose [periplasm] -> H+ [cytosol] + Melibiose [cytosol]. Melibiose transport in via symport (periplasm), encoded by k141_1_132. MetaNetX MNXR138587.
- H+ [periplasm] + Melibiose [cytosol] -> H+ [cytosol] + Melibiose [periplasm]. Melibiose transport in via antiport (periplasm), encoded by k141_95_20. MetaNetX MNXR138588.
- Manganese [cytosol] -> Manganese [periplasm]. Manganese transport in via permease (no H+), encoded by k141_61_113.
- H+ [periplasm] + Manganese [periplasm] -> H+ [cytosol] + Manganese [cytosol]. Manganese (Mn+2) transport in via proton symport (periplasm), encoded by k141_77_239 or k141_95_164. Rhea 29007, 29008; MetaNetX MNXR101681.
- ATP [cytosol] + H2O [cytosol] + Protoheme [periplasm] -> ADP [cytosol] + H+ [cytosol] + Protoheme [cytosol] + Phosphate [cytosol]. Protoheme transport via ABC system  periplasm to cytosol, encoded by k141_101_318 and k141_93_311.
- ATP [cytosol] + H2O [cytosol] + Protoheme [cytosol] -> ADP [cytosol] + H+ [cytosol] + Protoheme [periplasm] + Phosphate [cytosol]. Protoheme transport via ABC system (periplasm) (EC 3.6.3.41), encoded by k141_79_82. Rhea 19261, 19262; MetaNetX MNXR102624.
- ATP [cytosol] + H2O [cytosol] + Spermidine [periplasm] -> ADP [cytosol] + H+ [cytosol] + Phosphate [cytosol] + Spermidine [cytosol]. Spermidine transport via ABC system (periplasm) (EC 3.6.3.31), encoded by k141_77_11 or (k141_77_11 and k141_77_12) or (k141_77_11 and k141_77_12 and k141_77_13). Rhea 29999, 30000; MetaNetX MNXR104494.
- H+ [periplasm] + Spermidine [cytosol] -> H+ [cytosol] + Spermidine [periplasm]. Spermidine transport out via proton antiport (periplasm), no gene assigned. Rhea 28735, 28736; MetaNetX MNXR104497.